Cardiolipin Biosynthesis CL(18:0/16:0/18:1(11Z)/16:0) (SMP0093412, PW094433)

Organism: Rattus norvegicus
Category: Metabolic

Summary:
Cardiolipin (CL) is an important component of the inner mitochondrial membrane where it constitutes about 20% of the total lipid composition. It is essential for the optimal function of numerous enzymes that are involved in mitochondrial energy metabolism (Wikipedia). Cardiolipin biosynthesis occurs mainly in the mitochondria, but there also exists an alternative synthesis route for CDP-diacylglycerol that takes place in the endoplasmic reticulum. This second route may supplement this pathway. All membrane-localized enzymes are coloured dark green in the image. First, dihydroxyacetone phosphate (or glycerone phosphate) from glycolysis is used by the cytosolic enzyme glycerol-3-phosphate dehydrogenase [NAD(+)] to synthesize sn-glycerol 3-phosphate. Second, the mitochondrial outer membrane enzyme glycerol-3-phosphate acyltransferase esterifies an acyl-group to the sn-1 position of sn-glycerol 3-phosphate to form 1-acyl-sn-glycerol 3-phosphate (lysophosphatidic acid or LPA). Third, the enzyme 1-acyl-sn-glycerol-3-phosphate acyltransferase converts LPA into phosphatidic acid (PA or 1,2-diacyl-sn-glycerol 3-phosphate) by esterifying an acyl-group to the sn-2 position of the glycerol backbone. PA is then transferred to the inner mitochondrial membrane to continue cardiolipin synthesis. Fourth, magnesium-dependent phosphatidate cytidylyltransferase catalyzes the conversion of PA into CDP-diacylglycerol. Fifth, CDP-diacylglycerol--glycerol-3-phosphate 3-phosphatidyltransferase synthesizes phosphatidylglycerophosphate (PGP). Sixth, phosphatidylglycerophosphatase and protein-tyrosine phosphatase dephosphorylates PGP to form phosphatidylglycerol (PG). Last, cardiolipin synthase catalyzes the synthesis of cardiolipin by transferring a phosphatidyl group from a second CDP-diacylglycerol to PG. It requires a divalent metal cation cofactor.

Proteins:
Phosphatidate cytidylyltransferase (Cds2, G3V8W2); Phosphatidylglycerophosphatase and protein-tyrosine phosphatase 1 (Ptpmt1, G3V7B6); CDP-diacylglycerol--glycerol-3-phosphate 3-phosphatidyltransferase (Pgs1, D4A5W8); Cardiolipin synthase (CMP-forming) (Crls1, Q5U2V5); Glycerol-3-phosphate dehydrogenase [NAD(+)] (Gpd1l, D3ZAP9); Glycerol-3-phosphate acyltransferase 2, mitochondrial (Gpat2, D3ZI76); 1-acylglycerol-3-phosphate O-acyltransferase 1

Metabolites:
CDP-DG(18:0/16:0); CDP-DG(18:1(11Z)/16:0); CL(18:0/16:0/18:1(11Z)/16:0); Coenzyme A; Cytidine monophosphate; Cytidine triphosphate; Dihydroxyacetone phosphate; Glycerol 3-phosphate; Hydrogen Ion; LPA(18:0/0:0); NAD; NADH; PA(18:0/16:0); PG(18:0/16:0); PGP(18:0/16:0); Palmityl-CoA; Phosphate; Pyrophosphate; Stearoyl-CoA; Water

Reactions and transport:
1. NADH + Dihydroxyacetone phosphate + Hydrogen Ion => NAD + Glycerol 3-phosphate; enzyme: Glycerol-3-phosphate dehydrogenase [NAD(+)], cytoplasmic (Gpd1l)
2. Stearoyl-CoA + Glycerol 3-phosphate => Coenzyme A + LPA(18:0/0:0); enzyme: Glycerol-3-phosphate acyltransferase 2, mitochondrial (Gpat2)
3. LPA(18:0/0:0) + Palmityl-CoA => Coenzyme A + PA(18:0/16:0); enzyme: 1-acylglycerol-3-phosphate O-acyltransferase 1
4. Transport: PA(18:0/16:0) [Mitochondrial Outer Membrane] => PA(18:0/16:0) [Mitochondrial Inner Membrane]
5. Cytidine triphosphate + PA(18:0/16:0) => Pyrophosphate + CDP-DG(18:0/16:0); enzyme: Phosphatidate cytidylyltransferase (Cds2); EC 2.7.7.41
6. CDP-DG(18:0/16:0) + Glycerol 3-phosphate => Cytidine monophosphate + PGP(18:0/16:0); enzyme: CDP-diacylglycerol--glycerol-3-phosphate 3-phosphatidyltransferase (Pgs1); EC 2.7.8.5
7. Water + PGP(18:0/16:0) => PG(18:0/16:0) + Phosphate; enzyme: Phosphatidylglycerophosphatase and protein-tyrosine phosphatase 1 (Ptpmt1)
8. CDP-DG(18:1(11Z)/16:0) + PG(18:0/16:0) => Cytidine monophosphate + CL(18:0/16:0/18:1(11Z)/16:0); enzyme: Cardiolipin synthase (CMP-forming) (Crls1)

Linked pathways:
Glycolysis via Dihydroxyacetone phosphate